A KEGG organism pathway
Organism: Shewanella chilikensis (Prokaryotes > Bacteria > other Gammaproteobacteria > Shewanella) (part 8 of 8)
The steps and any description are KEGG's general ones. This genome's genes are matched to them by orthology.

[Further reactions]
Cys-Gly <=> Glycine + L-Cysteine. Cys-Gly + H2O <=> L-Cysteine + Glycine (R00899, EC 3.4.11.1, 3.4.11.2, 3.4.11.23, 3.4.13.-). Catalysed by leucyl aminopeptidase: GII14_16335, pepA (GII14_16880), GII14_18140; aminopeptidase N: pepN (GII14_04300), pepN (GII14_12190); dipeptidase D: pepD (GII14_16340); PepB aminopeptidase: pepB (GII14_17300).
Glutathione <=> (5-L-Glutamyl)-L-amino acid. Glutathione + L-Amino acid <=> Cys-Gly + (5-L-Glutamyl)-L-amino acid (R01262, EC 2.3.2.2). Catalysed by gamma-glutamyltranspeptidase / glutathione hydrolase: ggt.
Glutathione <=> R-S-Glutathione. RX + Glutathione <=> Halide + R-S-Glutathione (R03522, EC 2.5.1.18). Catalysed by glutathione S-transferase: GII14_00555, GII14_05965, GII14_15715, GII14_17705.
R-S-Glutathione <=> R-S-Cysteinylglycine. R-S-Glutathione + H2O <=> R-S-Cysteinylglycine + L-Glutamate (R03916, EC 2.3.2.2). Catalysed by gamma-glutamyltranspeptidase / glutathione hydrolase: ggt.
R-S-Cysteinylglycine <=> S-Substituted L-cysteine. R-S-Cysteinylglycine + H2O <=> S-Substituted L-cysteine + Glycine (R04951, EC 3.4.11.1, 3.4.11.2, 3.4.11.23, 3.4.13.-). Catalysed by leucyl aminopeptidase: GII14_16335, pepA, GII14_18140; aminopeptidase N: pepN; dipeptidase D: pepD; PepB aminopeptidase: pepB.
Glutathione disulfide <=> Glutathione. 2 Glutathione + NADP+ <=> Glutathione disulfide + NADPH + H+ (R00115, EC 1.8.1.7). Catalysed by glutathione reductase (NADPH): gorA (GII14_00580).
Glutathione disulfide <=> Glutathione. Hydrogen peroxide + 2 Glutathione <=> Glutathione disulfide + 2 H2O (R00274, EC 1.11.1.9). Catalysed by glutathione peroxidase: GII14_15810, GII14_16050.
Glutathione disulfide <=> Glutathione. 2 Glutathione + ROOH <=> Glutathione disulfide + H2O + ROH (R12578, EC 1.11.1.27). Catalysed by glutaredoxin/glutathione-dependent peroxiredoxin: GII14_21200.
Tetrathionate <=> Thiosulfate. Tetrathionate + 2 e- <=> 2 Thiosulfate (R10150). Catalysed by tetrathionate reductase subunit A: ttrA (GII14_03295); tetrathionate reductase subunit B: GII14_03305; tetrathionate reductase subunit C: GII14_03300.
Nitroalkane <=> Nitrite. Ethylnitronate + Oxygen + Reduced FMN <=> Acetaldehyde + Nitrite + FMN + H2O (R00025, EC 1.13.12.16). Catalysed by nitronate monooxygenase: GII14_19145.
Peptide <=> L-Proline. Peptide + H2O <=> L-Proline + Peptide (R00135, EC 3.4.11.5). Catalysed by proline iminopeptidase: GII14_20485.
4-Hydroxy-2-oxoglutarate <=> Glyoxylate. 4-Hydroxy-2-oxoglutarate <=> Pyruvate + Glyoxylate (R00470, EC 4.1.3.42). Catalysed by 2-dehydro-3-deoxyphosphogluconate aldolase / (4S)-4-hydroxy-2-oxoglutarate aldolase: eda.
L-Asparagine <=> L-Aspartate. L-Asparagine + H2O <=> L-Aspartate + Ammonia (R00485, EC 3.5.1.1). Catalysed by L-asparaginase: ansA (GII14_11730); L-asparaginase / beta-aspartyl-peptidase: GII14_10335.
L-Asparagine <=> L-Aspartate. ATP + L-Aspartate + L-Glutamine + H2O <=> AMP + Diphosphate + L-Asparagine + L-Glutamate (R00578, EC 6.3.5.4). Catalysed by asparagine synthase (glutamine-hydrolysing): GII14_12640.
ITP <=> IDP. ITP + H2O <=> IDP + Orthophosphate (R00719, EC 3.6.1.73). Catalysed by inosine/xanthosine triphosphatase: yjjX (GII14_17565).
ITP <=> IMP. ITP + H2O <=> IMP + Diphosphate (R00720, EC 3.6.1.66). Catalysed by XTP/dITP diphosphohydrolase: rdgB; nucleoside triphosphate diphosphatase: mazG.
ITP <=> IDP. ATP + IDP <=> ADP + ITP (R00722, EC 2.7.4.6). Catalysed by nucleoside-diphosphate kinase: GII14_14450.
Ethanol <=> Acetaldehyde. Ethanol + NAD+ <=> Acetaldehyde + NADH + H+ (R00754, EC 1.1.1.1). Catalysed by S-(hydroxymethyl)glutathione dehydrogenase / alcohol dehydrogenase: GII14_09575; acetaldehyde dehydrogenase / alcohol dehydrogenase: adhE; alcohol dehydrogenase: yiaY.
D-Ribose <=> D-Ribose 5-phosphate. ATP + D-Ribose <=> ADP + D-Ribose 5-phosphate (R01051, EC 2.7.1.15). Catalysed by ribokinase: rbsK (GII14_17810).
ADP-ribose <=> D-Ribose 5-phosphate. ADP-ribose + H2O <=> AMP + D-Ribose 5-phosphate (R01054, EC 3.6.1.13, 3.6.1.-). Catalysed by ADP-ribose diphosphatase: GII14_03365; ADP compounds hydrolase: nudE (GII14_21255).
Butanal <=> Butanoyl-CoA. Butanal + CoA + NAD+ <=> Butanoyl-CoA + NADH + H+ (R01172, EC 1.2.1.10). Catalysed by acetaldehyde dehydrogenase / alcohol dehydrogenase: adhE.
O-Acetyl-L-homoserine <=> L-Homocysteine. O-Acetyl-L-homoserine + Hydrogen sulfide <=> L-Homocysteine + Acetate (R01287, EC 2.5.1.49). Catalysed by O-acetylhomoserine (thiol)-lyase: GII14_17375.
Cob(I)alamin <=> Cobamide coenzyme. ATP + Cob(I)alamin <=> Triphosphate + Cobamide coenzyme (R01492, EC 2.5.1.17). Catalysed by cob(I)alamin adenosyltransferase: cobO.
Deoxycytidine <=> dCMP. dCMP + H2O <=> Deoxycytidine + Orthophosphate (R01664, EC 3.1.3.5, 3.1.3.89, 3.1.3.-). Catalysed by 5'-nucleotidase: GII14_08400; 5'-nucleotidase: GII14_12630; 5'/3'-nucleotidase: surE; 5'-deoxynucleotidase: GII14_11065; pyrimidine 5'-nucleotidase: GII14_20275; 5'-nucleotidase / UDP-sugar diphosphatase: ushA.
Pyridoxal <=> Pyridoxamine. Pyridoxamine + H2O + Oxygen <=> Pyridoxal + Ammonia + Hydrogen peroxide (R01710, EC 1.4.3.5). Catalysed by pyridoxamine 5'-phosphate oxidase: pdxH.
Pyridoxal <=> Pyridoxine. Pyridoxine + Oxygen <=> Pyridoxal + Hydrogen peroxide (R01711, EC 1.4.3.5). Catalysed by pyridoxamine 5'-phosphate oxidase: pdxH.
(R)-S-Lactoylglutathione <=> (R)-Lactate. (R)-S-Lactoylglutathione + H2O <=> Glutathione + (R)-Lactate (R01736, EC 3.1.2.6). Catalysed by hydroxyacylglutathione hydrolase: gloB (GII14_12005), GII14_13680, GII14_20180.
O-Acetyl-L-homoserine <=> L-Homoserine. Acetyl-CoA + L-Homoserine <=> CoA + O-Acetyl-L-homoserine (R01776, EC 2.3.1.31). Catalysed by homoserine O-acetyltransferase/O-succinyltransferase: GII14_09685; homoserine O-succinyltransferase/O-acetyltransferase: metA.
D-Glucosamine <=> D-Glucosamine 6-phosphate. ATP + D-Glucosamine <=> ADP + D-Glucosamine 6-phosphate (R01961, EC 2.7.1.8). Catalysed by glucosamine kinase: GII14_06320.
O-Acetyl-L-homoserine <=> L-Homocysteine. O-Acetyl-L-homoserine + Thiosulfate + Thioredoxin + H+ <=> L-Homocysteine + Sulfite + Thioredoxin disulfide + Acetate (R02026). Catalysed by cystathionine gamma-synthase: metB; O-acetylhomoserine (thiol)-lyase: GII14_17375.
Mannitol <=> D-Mannitol 1-phosphate. D-Mannitol 1-phosphate + H2O <=> Mannitol + Orthophosphate (R02167, EC 3.1.3.22). Catalysed by mannitol-1-/sugar-/sorbitol-6-/2-deoxyglucose-6-phosphatase: hxpB (GII14_02120).
(S)-Lactaldehyde <=> Methylglyoxal. (S)-Lactaldehyde + NAD+ <=> Methylglyoxal + NADH + H+ (R10715, EC 1.1.1.6). Catalysed by glycerol dehydrogenase: GII14_15245.
Arachidonate <=> Phosphatidylcholine. Phosphatidylcholine + H2O <=> 1-Acyl-sn-glycero-3-phosphocholine + Arachidonate (R01317, EC 3.1.1.4). Catalysed by phospholipase A1/A2: GII14_17235.
Nicotinamide-beta-riboside <=> Nicotinamide. Nicotinamide-beta-riboside + Orthophosphate <=> Nicotinamide + alpha-D-Ribose 1-phosphate (R02294, EC 2.4.2.1). Catalysed by purine-nucleoside phosphorylase: deoD.
Nicotinamide-beta-riboside <=> Nicotinamide D-ribonucleotide. Nicotinamide D-ribonucleotide + H2O <=> Nicotinamide-beta-riboside + Orthophosphate (R02323, EC 3.1.3.5). Catalysed by 5'-nucleotidase: GII14_08400; 5'-nucleotidase: GII14_12630; 5'/3'-nucleotidase: surE; 5'-nucleotidase / UDP-sugar diphosphatase: ushA.
Nicotinamide D-ribonucleotide <=> NAD+. NAD+ + H2O <=> AMP + Nicotinamide D-ribonucleotide (R00103, EC 3.6.1.9). Catalysed by nucleoside triphosphate diphosphatase: mazG.
Nicotinamide D-ribonucleotide <=> NAD+. ATP + Nicotinamide D-ribonucleotide <=> Diphosphate + NAD+ (R00137, EC 2.7.7.18). Catalysed by nicotinate-nucleotide adenylyltransferase: nadD.
Nicotinamide D-ribonucleotide <=> Nicotinamide. Nicotinamide D-ribonucleotide + Diphosphate <=> Nicotinamide + 5-Phospho-alpha-D-ribose 1-diphosphate (R01271, EC 2.4.2.12). Catalysed by nicotinamide phosphoribosyltransferase: GII14_01850.
Nicotinamide D-ribonucleotide <=> Nicotinate D-ribonucleotide. Nicotinamide D-ribonucleotide + H2O <=> Nicotinate D-ribonucleotide + Ammonia (R02322, EC 3.5.1.42). Catalysed by nicotinamide-nucleotide amidase: GII14_01265.
Deoxycytidine <=> Deoxyuridine. Deoxycytidine + H2O <=> Deoxyuridine + Ammonia (R02485, EC 3.5.4.5). Catalysed by cytidine deaminase: cdd.
Deoxyuridine <=> dUMP. ATP + Deoxyuridine <=> ADP + dUMP (R02099, EC 2.7.1.21). Catalysed by thymidine kinase: GII14_15270.
Deoxyuridine <=> dUMP. dUMP + H2O <=> Deoxyuridine + Orthophosphate (R02102, EC 3.1.3.5, 3.1.3.89, 3.1.3.-). Catalysed by 5'-nucleotidase: GII14_08400; 5'-nucleotidase: GII14_12630; 5'/3'-nucleotidase: surE; 5'-deoxynucleotidase: GII14_11065; pyrimidine 5'-nucleotidase: GII14_20275; 5'-nucleotidase / UDP-sugar diphosphatase: ushA.
Deoxyuridine <=> Uracil. Deoxyuridine + Orthophosphate <=> Uracil + 2-Deoxy-D-ribose 1-phosphate (R02484, EC 2.4.2.3, 2.4.2.4, 2.4.2.1). Catalysed by uridine phosphorylase: GII14_01750, GII14_18915; thymidine phosphorylase: deoA; purine-nucleoside phosphorylase: deoD.
(R)-S-Lactoylglutathione <=> Methylglyoxal. (R)-S-Lactoylglutathione <=> Glutathione + Methylglyoxal (R02530, EC 4.4.1.5). Catalysed by lactoylglutathione lyase: gloA (GII14_13090).
beta-D-Fructose 6-phosphate <=> alpha-D-Glucose 6-phosphate. alpha-D-Glucose 6-phosphate <=> beta-D-Fructose 6-phosphate (R02740, EC 5.3.1.9). Catalysed by glucose-6-phosphate isomerase: GII14_15965.
2-Deoxy-D-ribose 1-phosphate <=> 2-Deoxy-D-ribose 5-phosphate (R02749, EC 5.4.2.7). Catalysed by phosphopentomutase: GII14_06230.
2-Deoxy-D-ribose 5-phosphate <=> D-Glyceraldehyde 3-phosphate. 2-Deoxy-D-ribose 5-phosphate <=> D-Glyceraldehyde 3-phosphate + Acetaldehyde (R01066, EC 4.1.2.4). Catalysed by deoxyribose-phosphate aldolase: deoC (GII14_06220).
2-Deoxy-D-ribose 5-phosphate <=> Deoxyribose. 2-Deoxy-D-ribose 5-phosphate + ADP <=> Deoxyribose + ATP (R02750, EC 2.7.1.15). Catalysed by ribokinase: rbsK.
3-Oxoacyl-[acyl-carrier protein] <=> (3R)-3-Hydroxyacyl-[acyl-carrier protein]. (3R)-3-Hydroxyacyl-[acyl-carrier protein] + NADP+ <=> 3-Oxoacyl-[acyl-carrier protein] + NADPH + H+ (R02767, EC 1.1.1.100). Catalysed by 3-oxoacyl-[acyl-carrier protein] reductase: GII14_09055, fabG.
(3R)-3-Hydroxyacyl-[acyl-carrier protein] <=> trans-2,3-Dehydroacyl-[acyl-carrier protein]. (3R)-3-Hydroxyacyl-[acyl-carrier protein] <=> trans-2,3-Dehydroacyl-[acyl-carrier protein] + H2O (R10208, EC 4.2.1.59). Catalysed by 3-hydroxyacyl-[acyl-carrier protein] dehydratase / trans-2-decenoyl-[acyl-carrier protein] isomerase: fabA; 3-hydroxyacyl-[acyl-carrier-protein] dehydratase: fabZ.
UDP-N-acetylmuramoyl-L-alanine <=> UDP-N-acetylmuramoyl-L-alanyl-D-glutamate. ATP + UDP-N-acetylmuramoyl-L-alanine + D-Glutamate <=> ADP + Orthophosphate + UDP-N-acetylmuramoyl-L-alanyl-D-glutamate (R02783, EC 6.3.2.9). Catalysed by UDP-N-acetylmuramoylalanine--D-glutamate ligase: GII14_01895.
UDP-N-acetylmuramoyl-L-alanyl-gamma-D-glutamyl-L-lysine <=> UDPMurNAc(oyl-L-Ala-D-gamma-Glu-L-Lys-D-Ala-D-Ala). ATP + UDP-N-acetylmuramoyl-L-alanyl-gamma-D-glutamyl-L-lysine + D-Alanyl-D-alanine <=> ADP + Orthophosphate + UDPMurNAc(oyl-L-Ala-D-gamma-Glu-L-Lys-D-Ala-D-Ala) (R04573, EC 6.3.2.10). Catalysed by UDP-N-acetylmuramoyl-tripeptide--D-alanyl-D-alanine ligase: murF.
UDPMurNAc(oyl-L-Ala-D-gamma-Glu-L-Lys-D-Ala-D-Ala) <=> MurAc(oyl-L-Ala-D-gamma-Glu-L-Lys-D-Ala-D-Ala)-diphospho-undecaprenol. UDPMurNAc(oyl-L-Ala-D-gamma-Glu-L-Lys-D-Ala-D-Ala) + di-trans,poly-cis-Undecaprenyl phosphate <=> UMP + MurAc(oyl-L-Ala-D-gamma-Glu-L-Lys-D-Ala-D-Ala)-diphospho-undecaprenol (R05629, EC 2.7.8.13). Catalysed by phospho-N-acetylmuramoyl-pentapeptide-transferase: mraY.
MurAc(oyl-L-Ala-D-gamma-Glu-L-Lys-D-Ala-D-Ala)-diphospho-undecaprenol <=> Undecaprenyl-diphospho-N-acetylmuramoyl-(N-acetylglucosamine)-L-alanyl-gamma-D-glutamyl-L-lysyl-D-alanyl-D-alanine. MurAc(oyl-L-Ala-D-gamma-Glu-L-Lys-D-Ala-D-Ala)-diphospho-undecaprenol + UDP-N-acetyl-alpha-D-glucosamine <=> Undecaprenyl-diphospho-N-acetylmuramoyl-(N-acetylglucosamine)-L-alanyl-gamma-D-glutamyl-L-lysyl-D-alanyl-D-alanine + UDP (R05662, EC 2.4.1.227). Catalysed by UDP-N-acetylglucosamine--N-acetylmuramyl-(pentapeptide) pyrophosphoryl-undecaprenol N-acetylglucosamine transferase: murG.
XTP <=> Xanthosine 5'-phosphate. XTP + H2O <=> Xanthosine 5'-phosphate + Diphosphate (R02720, EC 3.6.1.66). Catalysed by XTP/dITP diphosphohydrolase: rdgB.
Pantetheine <=> Pantetheine 4'-phosphate. ATP + Pantetheine <=> ADP + Pantetheine 4'-phosphate (R02971, EC 2.7.1.33). Catalysed by type I pantothenate kinase: GII14_00950.
UDP-N-acetylmuramoyl-L-alanine <=> UDP-N-acetylmuramate. ATP + UDP-N-acetylmuramate + L-Alanine <=> ADP + Orthophosphate + UDP-N-acetylmuramoyl-L-alanine (R03193, EC 6.3.2.8). Catalysed by UDP-N-acetylmuramate--alanine ligase: murC (GII14_01910).
O-Acetyl-L-homoserine <=> L-Cystathionine. O-Acetyl-L-homoserine + L-Cysteine <=> L-Cystathionine + Acetate (R03217, EC 2.5.1.48). Catalysed by cystathionine gamma-synthase: metB.
Pseudouridine <=> Pseudouridine 5'-phosphate. ATP + Pseudouridine <=> ADP + Pseudouridine 5'-phosphate (R03315, EC 2.7.1.83). Catalysed by pseudouridine kinase: GII14_12255.
2',3'-Cyclic AMP <=> 3'-AMP. 2',3'-Cyclic AMP + H2O <=> 3'-AMP (R03537, EC 3.1.4.16). Catalysed by 2',3'-cyclic-nucleotide 2'-phosphodiesterase / 3'-nucleotidase: GII14_09455.
3'-AMP <=> Adenosine. 3'-AMP + H2O <=> Adenosine + Orthophosphate (R01562, EC 3.1.3.6). Catalysed by 2',3'-cyclic-nucleotide 2'-phosphodiesterase / 3'-nucleotidase: GII14_09455; 5'/3'-nucleotidase: surE.
2',3'-Cyclic UMP <=> 3'-UMP. 2',3'-Cyclic UMP + H2O <=> 3'-UMP (R03538, EC 3.1.4.16). Catalysed by 2',3'-cyclic-nucleotide 2'-phosphodiesterase / 3'-nucleotidase: GII14_09455.
3'-UMP <=> Uridine. 3'-UMP + H2O <=> Uridine + Orthophosphate (R01877, EC 3.1.3.6). Catalysed by 2',3'-cyclic-nucleotide 2'-phosphodiesterase / 3'-nucleotidase: GII14_09455; 5'/3'-nucleotidase: surE.
Carbamate <=> Carbamoyl phosphate. ATP + Carbamate <=> ADP + Carbamoyl phosphate (R01395, EC 6.3.5.5). Catalysed by carbamoyl-phosphate synthase large subunit: carB; carbamoyl-phosphate synthase small subunit: carA.
L-Selenocysteine <=> L-Alanine + Hydrogen selenide. L-Selenocysteine + Reduced acceptor <=> Hydrogen selenide + L-Alanine + Acceptor (R03599, EC 4.4.1.16). Catalysed by cysteine desulfurase / selenocysteine lyase: sufS (GII14_17035).
Hydrogen selenide <=> Selenophosphoric acid. ATP + Hydrogen selenide + H2O <=> AMP + Selenophosphoric acid + Orthophosphate (R03595, EC 2.7.9.3). Catalysed by selenide, water dikinase: selD (GII14_00600).
Selenophosphoric acid <=> L-Selenocysteinyl-tRNA(Sec). L-Seryl-tRNA(Sec) + Selenophosphoric acid <=> L-Selenocysteinyl-tRNA(Sec) + Orthophosphate (R08219, EC 2.9.1.1). Catalysed by L-seryl-tRNA(Ser) seleniumtransferase: GII14_02410.
Linoleate <=> Phosphatidylcholine. Phosphatidylcholine + H2O <=> 1-Acyl-sn-glycero-3-phosphocholine + Linoleate (R07064, EC 3.1.1.4). Catalysed by phospholipase A1/A2: GII14_17235.
Glutaminyl-tRNA <=> L-Glutamine. ATP + L-Glutamine + tRNA(Gln) <=> AMP + Diphosphate + Glutaminyl-tRNA (R03652, EC 6.1.1.18). Catalysed by glutaminyl-tRNA synthetase: glnS (GII14_14235).
2',3'-Cyclic CMP <=> 3'-CMP. 2',3'-Cyclic CMP + H2O <=> 3'-CMP (R03929, EC 3.1.4.16). Catalysed by 2',3'-cyclic-nucleotide 2'-phosphodiesterase / 3'-nucleotidase: GII14_09455.
3'-CMP <=> Cytidine. 3'-CMP + H2O <=> Cytidine + Orthophosphate (R02370, EC 3.1.3.6). Catalysed by 2',3'-cyclic-nucleotide 2'-phosphodiesterase / 3'-nucleotidase: GII14_09455; 5'/3'-nucleotidase: surE.
3-Hydroxyisovaleryl-CoA <=> 3-Methylcrotonyl-CoA. 3-Hydroxyisovaleryl-CoA <=> 3-Methylcrotonyl-CoA + H2O (R04137, EC 4.2.1.17). Catalysed by 3-hydroxyacyl-CoA dehydrogenase / enoyl-CoA hydratase / 3-hydroxybutyryl-CoA epimerase: fadJ; 3-hydroxyacyl-CoA dehydrogenase / enoyl-CoA hydratase / 3-hydroxybutyryl-CoA epimerase / enoyl-CoA isomerase: fadB.
Globoside <=> alpha-D-Galactosyl-(1->4)-beta-D-galactosyl-(1->4)-beta-D-glucosyl-(1<->1)-ceramide. alpha-D-Galactosyl-(1->4)-beta-D-galactosyl-(1->4)-beta-D-glucosyl-(1<->1)-ceramide + N-Acetyl-D-galactosamine <=> Globoside + H2O (R04184, EC 3.2.1.52). Catalysed by hexosaminidase: GII14_06315.
(2S,3S)-3-Hydroxy-2-methylbutanoyl-CoA <=> 2-Methylacetoacetyl-CoA. (2S,3S)-3-Hydroxy-2-methylbutanoyl-CoA + NAD+ <=> 2-Methylacetoacetyl-CoA + NADH + H+ (R04203, EC 1.1.1.35). Catalysed by 3-hydroxyacyl-CoA dehydrogenase / enoyl-CoA hydratase / 3-hydroxybutyryl-CoA epimerase: fadJ; 3-hydroxyacyl-CoA dehydrogenase / enoyl-CoA hydratase / 3-hydroxybutyryl-CoA epimerase / enoyl-CoA isomerase: fadB.
(2S,3S)-3-Hydroxy-2-methylbutanoyl-CoA <=> 2-Methylbut-2-enoyl-CoA. (2S,3S)-3-Hydroxy-2-methylbutanoyl-CoA <=> 2-Methylbut-2-enoyl-CoA + H2O (R04204, EC 4.2.1.17). Catalysed by 3-hydroxyacyl-CoA dehydrogenase / enoyl-CoA hydratase / 3-hydroxybutyryl-CoA epimerase: fadJ; 3-hydroxyacyl-CoA dehydrogenase / enoyl-CoA hydratase / 3-hydroxybutyryl-CoA epimerase / enoyl-CoA isomerase: fadB.
N-Acetyl-D-galactosaminyl-(N-acetylneuraminyl)-D-galactosyl-D-glucosylceramide <=> GM3. N-Acetyl-D-galactosaminyl-(N-acetylneuraminyl)-D-galactosyl-D-glucosylceramide + H2O <=> GM3 + N-Acetyl-D-galactosamine (R04586, EC 3.2.1.52). Catalysed by hexosaminidase: GII14_06315.
L-Selenocysteine <=> L-Selenocystathionine. O-Phosphorylhomoserine + L-Selenocysteine <=> L-Selenocystathionine + Orthophosphate (R04944, EC 2.5.1.48). Catalysed by cystathionine gamma-synthase: metB.
L-Selenocystathionine <=> Selenohomocysteine. L-Selenocystathionine + H2O <=> Selenohomocysteine + Ammonia + Pyruvate (R04941, EC 4.4.1.13). Catalysed by cysteine-S-conjugate beta-lyase: GII14_12795.
Selenohomocysteine <=> L-Selenomethionine. Selenohomocysteine + 5-Methyltetrahydropteroyltri-L-glutamate <=> L-Selenomethionine + Tetrahydropteroyltri-L-glutamate (R09365, EC 2.1.1.13, 2.1.1.14). Catalysed by 5-methyltetrahydrofolate--homocysteine methyltransferase: metH; 5-methyltetrahydropteroyltriglutamate--homocysteine methyltransferase: metE.
L-Selenomethionine <=> Methaneselenol. L-Selenomethionine + H2O <=> Methaneselenol + Ammonia + 2-Oxobutanoate (R04770, EC 4.4.1.11). Catalysed by methionine-gamma-lyase: GII14_14080.
L-Selenomethionine <=> Selenomethionyl-tRNA(Met). ATP + L-Selenomethionine + tRNA(Met) <=> AMP + Diphosphate + Selenomethionyl-tRNA(Met) (R04773, EC 6.1.1.10). Catalysed by methionyl-tRNA synthetase: metG (GII14_13165).
L-Selenocysteine <=> L-Selenocystathionine. O-Succinyl-L-homoserine + L-Selenocysteine <=> L-Selenocystathionine + Succinate (R04946, EC 2.5.1.48). Catalysed by cystathionine gamma-synthase: metB.
GA2 <=> Lactosylceramide. GA2 + H2O <=> Lactosylceramide + N-Acetyl-D-galactosamine (R03492, EC 3.2.1.52). Catalysed by hexosaminidase: GII14_06315.
2',3'-Cyclic GMP <=> Guanosine 3'-phosphate. 2',3'-Cyclic GMP + H2O <=> Guanosine 3'-phosphate (R05135, EC 3.1.4.16). Catalysed by 2',3'-cyclic-nucleotide 2'-phosphodiesterase / 3'-nucleotidase: GII14_09455.
Guanosine 3'-phosphate <=> Guanosine. Guanosine 3'-phosphate + H2O <=> Guanosine + Orthophosphate (R02148, EC 3.1.3.6). Catalysed by 2',3'-cyclic-nucleotide 2'-phosphodiesterase / 3'-nucleotidase: GII14_09455; 5'/3'-nucleotidase: surE.
trans-3-Chloroallyl aldehyde <=> trans-3-Chloro-2-propene-1-ol. trans-3-Chloro-2-propene-1-ol + NAD+ <=> trans-3-Chloroallyl aldehyde + NADH + H+ (R05233, EC 1.1.1.1). Catalysed by S-(hydroxymethyl)glutathione dehydrogenase / alcohol dehydrogenase: GII14_09575; acetaldehyde dehydrogenase / alcohol dehydrogenase: adhE; alcohol dehydrogenase: yiaY.
cis-3-Chloroallyl aldehyde <=> cis-3-Chloro-2-propene-1-ol. cis-3-Chloro-2-propene-1-ol + NAD+ <=> cis-3-Chloroallyl aldehyde + NADH + H+ (R05234, EC 1.1.1.1). Catalysed by S-(hydroxymethyl)glutathione dehydrogenase / alcohol dehydrogenase: GII14_09575; acetaldehyde dehydrogenase / alcohol dehydrogenase: adhE; alcohol dehydrogenase: yiaY.
cis-2-Chloro-4-carboxymethylenebut-2-en-1,4-olide <=> 2-Chloromaleylacetate. cis-2-Chloro-4-carboxymethylenebut-2-en-1,4-olide + H2O <=> 2-Chloromaleylacetate (R05511, EC 3.1.1.45). Catalysed by carboxymethylenebutenolidase: GII14_18155.
Reduced riboflavin <=> Riboflavin. Reduced riboflavin + NADP+ <=> Riboflavin + NADPH + H+ (R05707, EC 1.5.1.41). Catalysed by NAD(P)H-flavin reductase: GII14_19425.
L-Allothreonine <=> Glycine. L-Allothreonine <=> Glycine + Acetaldehyde (R06171, EC 4.1.2.48). Catalysed by threonine aldolase: ltaE.
1-(1-Alkenyl)-sn-glycero-3-phosphoethanolamine <=> O-1-Alk-1-enyl-2-acyl-sn-glycero-3-phosphoethanolamine. O-1-Alk-1-enyl-2-acyl-sn-glycero-3-phosphoethanolamine + H2O <=> 1-(1-Alkenyl)-sn-glycero-3-phosphoethanolamine + Carboxylate (R07379, EC 3.1.1.4). Catalysed by phospholipase A1/A2: GII14_17235.
4-Fluoromuconolactone <=> 2-Maleylacetate. 4-Fluoromuconolactone + H2O <=> 2-Maleylacetate + Hydrofluoric acid (R08121, EC 3.1.1.45). Catalysed by carboxymethylenebutenolidase: GII14_18155.
Reduced riboflavin <=> Riboflavin. Reduced riboflavin + NAD+ <=> Riboflavin + NADH + H+ (R09750, EC 1.5.1.41). Catalysed by NAD(P)H-flavin reductase: GII14_19425.
Propane-1,2-diol <=> Hydroxyacetone. Propane-1,2-diol + NAD+ <=> Hydroxyacetone + NADH + H+ (R10717, EC 1.1.1.6). Catalysed by glycerol dehydrogenase: GII14_15245.
(S)-2-Aminobutanoate <=> 2-Oxobutanoate. (S)-2-Aminobutanoate + 2-Oxoglutarate <=> 2-Oxobutanoate + L-Glutamate (R10991, EC 2.6.1.42). Catalysed by branched-chain amino acid aminotransferase: GII14_19825.
(S)-2-Aminobutanoate <=> gamma-L-Glutamyl-L-2-aminobutyrate. ATP + L-Glutamate + (S)-2-Aminobutanoate <=> ADP + Orthophosphate + gamma-L-Glutamyl-L-2-aminobutyrate (R10993, EC 6.3.2.2). Catalysed by glutamate---cysteine ligase: GII14_07260.
gamma-L-Glutamyl-L-2-aminobutyrate <=> Ophthalmate. ATP + gamma-L-Glutamyl-L-2-aminobutyrate + Glycine <=> ADP + Orthophosphate + Ophthalmate (R10994, EC 6.3.2.3). Catalysed by glutathione synthase: gshB.
H. pylori KDO2-lipid IVA <=> Stearoyl-KDO2-lipid IVA. Octadecanoyl-[acyl-carrier protein] + H. pylori KDO2-lipid IVA <=> Stearoyl-KDO2-lipid IVA + Acyl-carrier protein (R12193, EC 2.3.1.-). Catalysed by Kdo2-lipid IVA lauroyltransferase/acyltransferase: lpxL.
Acyl-[acyl-carrier protein] <=> Acyl phosphate. Acyl-[acyl-carrier protein] + Orthophosphate <=> Acyl phosphate + Acyl-carrier protein (R12240, EC 2.3.1.274). Catalysed by phosphate acyltransferase: plsX (GII14_10205).
N1-Hydroxy-N1-succinylputrescine <=> Pre-putrebactin. ATP + 2 N1-Hydroxy-N1-succinylputrescine <=> AMP + Diphosphate + Pre-putrebactin (R13315, EC 6.3.2.63). Catalysed by putrebactin synthase: GII14_09120.
Acyl-[acyl-carrier protein] + Malonyl-[acyl-carrier protein] <=> 3-Oxoacyl-[acyl-carrier protein] + CO2 + Acyl-carrier protein (R02768, EC 2.3.1.179, 2.3.1.41). Catalysed by 3-oxoacyl-[acyl-carrier-protein] synthase I: fabB, GII14_20440; 3-oxoacyl-[acyl-carrier-protein] synthase II: fabF, GII14_20455.

[Other genes on the map]
ccoN (GII14_11280): cytochrome-c oxidase, cbb3-type subunit I [K00404; EC 7.1.1.9]
ccoO (GII14_11275): cytochrome-c oxidase, cbb3-type subunit II [K00405]
ccoP (GII14_11265): cytochrome-c oxidase, cbb3-type subunit III [K00406]
GII14_11270: CcoQ/FixQ family Cbb3-type cytochrome c oxidase assembly chaperone [K00407]
petA (GII14_03535): ubiquinol-cytochrome c reductase iron-sulfur subunit [K00411; EC 7.1.1.8]
GII14_03540: cytochrome b [K00412]
GII14_03545: cytochrome c1 [K00413]
cydX (GII14_08990): cytochrome bd-I oxidase subunit CydX [K00424; EC 7.1.1.7]
GII14_00605: acyl-CoA desaturase [K00507; EC 1.14.19.1]
atpB (GII14_22080): F0F1 ATP synthase subunit A [K02108]
atpF (GII14_22070): F0F1 ATP synthase subunit B [K02109]
atpE (GII14_22075): F0F1 ATP synthase subunit C [K02110]
atpA (GII14_22060): F0F1 ATP synthase subunit alpha [K02111; EC 7.1.2.2, 7.2.2.1]
atpD (GII14_22050): F0F1 ATP synthase subunit beta [K02112; EC 7.1.2.2, 7.2.2.1]
atpH (GII14_22065): F0F1 ATP synthase subunit delta [K02113]
atpC (GII14_22045): F0F1 ATP synthase subunit epsilon [K02114]
atpG (GII14_22055): F0F1 ATP synthase subunit gamma [K02115]
GII14_21095: cytochrome c oxidase assembly protein [K02258]
ctaD (GII14_21100): cytochrome c oxidase subunit I [K02274; EC 7.1.1.9]
coxB (GII14_21105): cytochrome c oxidase subunit II [K02275; EC 7.1.1.9]
GII14_21090: cytochrome c oxidase subunit 3 [K02276; EC 7.1.1.9]
torC (GII14_06295): pentaheme c-type cytochrome TorC [K03532]
torD (GII14_06285): molecular chaperone TorD [K03533]
GII14_01875: peptidoglycan glycosyltransferase FtsI [K03587; EC 3.4.16.4]
mtgA (GII14_02795): monofunctional biosynthetic peptidoglycan transglycosylase [K03814; EC 2.4.99.28]
GII14_15570: NAD(P)/FAD-dependent oxidoreductase [K03885; EC 1.6.5.9]
GII14_15660: NAD(P)/FAD-dependent oxidoreductase [K03885; EC 1.6.5.9]
mrcB (GII14_17275): penicillin-binding protein 1B [K05365; EC 2.4.99.28, 3.4.16.4]
GII14_01310: PBP1A family penicillin-binding protein [K05366; EC 2.4.99.28, 3.4.16.4]
pbpC (GII14_19550): penicillin-binding protein 1C [K05367; EC 2.4.99.28]
mrdA (GII14_16750): penicillin-binding protein 2 [K05515; EC 3.4.16.4]
GII14_16770: D-alanyl-D-alanine carboxypeptidase [K07258; EC 3.4.16.4]
dacB (GII14_11005): D-alanyl-D-alanine carboxypeptidase/D-alanyl-D-alanine-endopeptidase [K07259; EC 3.4.16.4, 3.4.21.-]
GII14_15815: SCP2 domain-containing protein [K24843]
GII14_09125: GNAT family N-acetyltransferase [K28697; EC 2.3.1.-]

This pathway is Metabolic pathways - Shewanella chilikensis.
KEGG pathway schk01100

[Modules complete in this genome]
Valine/isoleucine biosynthesis, pyruvate => valine / 2-oxobutanoate => isoleucine (M00019)
Serine biosynthesis, glycerate-3P => serine (M00020)
Cysteine biosynthesis, serine => cysteine (M00021)
Shikimate pathway, phosphoenolpyruvate + erythrose-4P => chorismate (M00022)
Tryptophan biosynthesis, chorismate => tryptophan (M00023)
Riboflavin biosynthesis, plants and bacteria, GTP => riboflavin/FMN/FAD (M00125)
Tetrahydrofolate biosynthesis, GTP => THF (M00126)
Histidine biosynthesis, PRPP => histidine (M00026)
Ornithine biosynthesis, glutamate => ornithine (M00028)
De novo purine biosynthesis, PRPP + glutamine => IMP (M00048)
Adenine ribonucleotide biosynthesis, IMP => ADP,ATP (M00049)
Guanine ribonucleotide biosynthesis, IMP => GDP,GTP (M00050)
Pyrimidine ribonucleotide biosynthesis, UMP => UDP/UTP,CDP/CTP (M00052)
Cytochrome c oxidase, cbb3-type (M00156)
Deoxyribonucleotide biosynthesis, ADP/GDP/CDP/UDP => dATP/dGTP/dCTP/dUTP (M00053)
Leucine degradation, leucine => acetoacetate + acetyl-CoA (M00036)
beta-Oxidation, acyl-CoA synthesis (M00086)
Polyamine biosynthesis, arginine => agmatine => putrescine => spermidine (M00133)
KDO2-lipid A biosynthesis, Raetz pathway, LpxL-LpxM type (M00060)
ADP-LDmanHep biosynthesis, sedoheptulose-7P => ADP-LDmanHep (M00064)
C1-unit interconversion, prokaryotes (M00140)
Cytochrome bd ubiquinol oxidase (M00153)
Histidine degradation, histidine => N-formiminoglutamate => glutamate (M00045)
Succinate dehydrogenase, prokaryotes (M00149)
Citrate cycle, first carbon oxidation, oxaloacetate => 2-oxoglutarate (M00010)
Citrate cycle, second carbon oxidation, 2-oxoglutarate => oxaloacetate (M00011)
Glyoxylate cycle (M00012)
Glycolysis, core module involving three-carbon compounds (M00002)
Gluconeogenesis, oxaloacetate => fructose-6P (M00003)
Pentose phosphate pathway (Pentose phosphate cycle) (M00004)
PRPP biosynthesis, ribose-5P => PRPP (M00005)
Pentose phosphate pathway, oxidative phase, glucose-6P => ribulose-5P (M00006)
NAD biosynthesis, aspartate => quinolinate => NAD (M00115)
Menaquinone biosynthesis, chorismate (+ polyprenyl-PP) => menaquinol (M00116)
Ubiquinone biosynthesis, prokaryotes, chorismate (+ polyprenyl-PP) => ubiquinol (M00117)
Glutathione biosynthesis, glutamate => glutathione (M00118)
Pentose phosphate pathway, non-oxidative phase, fructose-6P => ribose-5P (M00007)
Entner-Doudoroff pathway, glucose-6P => glyceraldehyde-3P + pyruvate (M00008)
Citrate cycle (TCA cycle, Krebs cycle) (M00009)
Proline biosynthesis, glutamate => proline (M00015)
Lysine biosynthesis, succinyl-DAP pathway, aspartate => lysine (M00016)
Methionine biosynthesis, aspartate => homoserine => methionine (M00017)
Threonine biosynthesis, aspartate => homoserine => threonine (M00018)
Coenzyme A biosynthesis, pantothenate => CoA (M00120)
Heme biosynthesis, plants and bacteria, glutamate => heme (M00121)
Cobalamin biosynthesis, cobyrinate a,c-diamide => cobalamin (M00122)
Biotin biosynthesis, pimeloyl-ACP/CoA => biotin (M00123)
Pyridoxal phosphate biosynthesis, erythrose-4P => pyridoxal-P (M00124)
Assimilatory sulfate reduction, sulfate => H2S (M00176)
Cytochrome bc1 complex respiratory unit (M00151)
Cytochrome c oxidase, prokaryotes (M00155)
Betaine biosynthesis, choline => betaine (M00555)
Glycine cleavage system (M00621)
Isoleucine biosynthesis, threonine => 2-oxobutanoate => isoleucine (M00570)
F-type ATPase, prokaryotes and chloroplasts (M00157)
Phosphate acetyltransferase-acetate kinase pathway, acetyl-CoA => acetate (M00579)
Leucine biosynthesis, 2-oxoisovalerate => 2-oxoisocaproate (M00432)
Fatty acid biosynthesis, elongation (M00083)
CAM (Crassulacean acid metabolism), dark (M00168)
Pyruvate oxidation, pyruvate => acetyl-CoA (M00307)
beta-Oxidation (M00087)
Phosphatidylethanolamine (PE) biosynthesis, PA => PS => PE (M00093)
Arginine biosynthesis, ornithine => arginine (M00844)
dTDP-L-Rha biosynthesis, Glc-1P => dTDP-L-Rha (M00793)
Glycogen biosynthesis, glucose-1P => glycogen/starch (M00854)
Lipoic acid biosynthesis, plants and bacteria, octanoyl-ACP => dihydrolipoyl-E2/H (M00881)
Molybdenum cofactor biosynthesis, GTP => molybdenum cofactor (M00880)
Pyrimidine deoxyribonucleotide biosynthesis, UDP => dTTP (M00938)
Proline degradation, proline => glutamate (M00970)
UDP-GlcNAc biosynthesis, prokaryotes, Fru-6P => UDP-GlcNAc (M00909)
Ubiquinone biosynthesis, O2-independent, prokaryotes, chorismate (+ polyprenyl-PP) => ubiquinol (M00989)
UDP-MurNAc biosynthesis, Fru-6P => UDP-MurNAc (M00995)
Putrebactin biosynthesis, putrescine => putrebactin (M01055)
UDP-GlcA/GalA biosynthesis, UDP-Glc => UDP-GlcA => UDP-GalA (M00999)
UDP-ManNAcA biosynthesis, UDP-GlcNAc => UDP-ManNAcA (M01014)
UDP-MurNAc biosynthesis, anhMurNAc => UDP-MurNAc (M00996)
Methylcitrate cycle (M00982)
dTDP-Qui4NAc biosynthesis, Glc-1P => dTDP-Qui4NAc (M01026)
